One subsystem of SRR9275343.asm1 (Gibbons-Lab/2021_microbiome_course_data), a genome-scale metabolic model of an organism or community that the file does not name: 6 reactions and 5 genes.
The model file names no subsystems; reactions are grouped by the subsystem or pathway that their identifiers have in BiGG, VMH, KEGG or MetaCyc, so a group may be only a fragment of its pathway.

1. Allantoinase, EC 3.5.2.5
   Allantoin + H2O => Allantoate + H+  (cytosol)
   Genes: k79_61_52 or k79_65_60

2. Carboxylic acid dissociation
   CO2 + H2O <=> Carbonic acid  (cytosol)
   Genes: k79_5_86

3. Nitrite Reductase (Ubiquinole-8, periplasm)
   2 H+ [periplasm] + Nitrite [periplasm] + 3 Ubiquinol-8 [cytosol] => 2 H2O [periplasm] + Ammonium [periplasm] + 3 Ubiquinone-8 [cytosol]

4. Ureidoglycolate hydrolase, EC 3.5.1.116, 3.5.3.19
   H2O + 2 H+ + (-)-Ureidoglycolate => CO2 + Glyoxylate + 2 Ammonium  (cytosol)

5. Glutamate dehydrogenase (NAD), EC 1.4.1.2, 1.4.1.3, 1.4.1.4
   L-Glutamate + H2O + NAD+ <=> 2-Oxoglutarate + 2 H+ + NADH + Ammonia  (cytosol)
   Genes: k79_5_82

6. L-glutamate ferredoxin oxidoreductase, EC 1.4.7.1
   2-Oxoglutarate + 2 Reduced ferredoxin + L-Glutamine + 2 H+ => 2 Oxidized ferredoxin + 2 L-Glutamate  (cytosol)
   Genes: k79_61_65

Genes: k79_61_52, k79_65_60, k79_5_82, k79_61_65, k79_5_86

Subsystem: Nitrogen metabolism